2,4,6-trichlorophenol degradation in an organism or community that the file does not name
Subsystem of Onthocola_B_stercoravium_corn_gapFilled_adapted (ParkinsonLab/Chicken_microbiome), a genome-scale metabolic model of an organism or community that the file does not name. It holds 3 reactions and 1 gene.

reaction | equation | compartment | EC | gene rule | PMID
rxn02141_c0: 3-oxoadipate:NAD+ oxidoreductase | H+ + NADH + Maleylacetate -> NAD + 3-Oxoadipate | cytosol | 1.3.1.32 | k141_208_279_1709 | -
rxn02142_c0: 3-oxoadipate:NADP+ oxidoreductase | H+ + NADPH + Maleylacetate -> NADP + 3-Oxoadipate | cytosol | 1.3.1.32 | k141_208_279_1709 | -
rxn16086_c0: maleylacetate reductase | H+ + NADH + 5-Methylmaleylacetate -> NAD + 2-Methyl-3-oxoadipate | cytosol | 1.3.1.32 | k141_208_279_1709 | -